A_muciniphila_BAA835 (cumbof/muODE): L-tyrosine biosynthesis I
Organism: an organism or community that the file does not name
14 reactions and 5 genes.

1. Chorismate pyruvatemutase (rxn01256_c0), EC 5.4.99.5
   Chorismate => Prephenate  (cytosol)
   Genes: NC_010655_1_9

2. Prephenate:NAD+ oxidoreductase(decarboxylating) (rxn01268_c0), EC 1.3.1.12
   NAD + Prephenate => CO2 + NADH + p-hydroxyphenylpyruvate  (cytosol)
   Genes: NC_010655_1_749

3. L-Tyrosine:2-oxoglutarate aminotransferase (rxn00527_c0), EC 2.6.1.1, 2.6.1.57, 2.6.1.27
   2-Oxoglutarate + L-Tyrosine <=> L-Glutamate + p-hydroxyphenylpyruvate  (cytosol)
   Genes: NC_010655_1_1592 or NC_010655_1_1781 or NC_010655_1_2148

4. L-Aspartate:2-oxoglutarate aminotransferase (rxn00260_c0), EC 2.6.1.1, 2.6.1.57, 2.6.1.27
   2-Oxoglutarate + L-Aspartate <=> Oxaloacetate + L-Glutamate  (cytosol)
   Genes: NC_010655_1_1592 or NC_010655_1_1781 or NC_010655_1_2148

5. L-Tryptophan:2-oxoglutarate aminotransferase (rxn00483_c0), EC 2.6.1.1, 2.6.1.57, 2.6.1.27
   2-Oxoglutarate + L-Tryptophan <=> L-Glutamate + Indolepyruvate  (cytosol)
   Genes: NC_010655_1_1592 or NC_010655_1_1781 or NC_010655_1_2148

6. L-Phenylalanine:2-oxoglutarate aminotransferase (rxn00493_c0), EC 2.6.1.1, 2.6.1.57, 2.6.1.27
   2-Oxoglutarate + L-Phenylalanine <=> L-Glutamate + Phenylpyruvate  (cytosol)
   Genes: NC_010655_1_1592 or NC_010655_1_1781 or NC_010655_1_2148

7. L-Cysteine:2-oxoglutarate aminotransferase (rxn00647_c0), EC 2.6.1.1, 2.6.1.57, 2.6.1.27
   2-Oxoglutarate + L-Cysteine <=> L-Glutamate + Mercaptopyruvate  (cytosol)
   Genes: NC_010655_1_1592 or NC_010655_1_1781 or NC_010655_1_2148

8. L-Cysteate:2-oxoglutarate aminotransferase (rxn01757_c0), EC 2.6.1.1, 2.6.1.57, 2.6.1.27
   2-Oxoglutarate + L-Cysteate <=> L-Glutamate + 3-Sulfopyruvate  (cytosol)
   Genes: NC_010655_1_1592 or NC_010655_1_1781 or NC_010655_1_2148

9. 3-Sulfino-L-alanine:2-oxoglutarate aminotransferase (rxn01906_c0), EC 2.6.1.1, 2.6.1.57, 2.6.1.27
   2-Oxoglutarate + 3-Sulfinoalanine <=> L-Glutamate + 3-Sulfinopyruvate  (cytosol)
   Genes: NC_010655_1_1592 or NC_010655_1_1781 or NC_010655_1_2148

10. 5-Hydroxy-L-tryptophan:2-oxoglutarate aminotransferase (rxn01947_c0), EC 2.6.1.1, 2.6.1.57, 2.6.1.27
   2-Oxoglutarate + 5-Hydroxy-L-tryptophan <=> L-Glutamate + 5-Hydroxyindolepyruvate  (cytosol)
   Genes: NC_010655_1_1592 or NC_010655_1_1781 or NC_010655_1_2148

11. 2-keto-4-methylthiobutyrate transamination (rxn05108_c0), EC 2.6.1.1, 2.6.1.57, 2.6.1.27
   L-Glutamate + 4-methylthio 2-oxobutyrate <=> L-Methionine + 2-Oxoglutarate  (cytosol)
   Genes: NC_010655_1_1592 or NC_010655_1_1781 or NC_010655_1_2148

12. L-erythro-4-Hydroxyglutamate:2-oxoglutarate aminotransferase (rxn15507_c0), EC 2.6.1.1, 2.6.1.57, 2.6.1.27
   2-Oxoglutarate + (2S,4R)-2-amino-4-hydroxypentanedioate <=> L-Glutamate + (2R)-2-hydroxy-4-oxopentanedioate  (cytosol)
   Genes: NC_010655_1_1592 or NC_010655_1_1781 or NC_010655_1_2148

13. methionine aminotransferase (rxn11208_c0), EC 2.6.1.1, 2.6.1.57, 2.6.1.5, 2.6.1.27
   L-Tyrosine + 4-methylthio 2-oxobutyrate <=> L-Methionine + p-hydroxyphenylpyruvate  (cytosol)
   Genes: NC_010655_1_1592 or NC_010655_1_1781 or NC_010655_1_2148

14. L-arogenate:2-oxoglutarate aminotransferase (rxn01270_c0), EC 2.6.1.1, 2.6.1.57, 2.6.1.27
   Oxaloacetate + Pretyrosine <=> L-Aspartate + Prephenate  (cytosol)
   Genes: NC_010655_1_1592 or NC_010655_1_1781 or NC_010655_1_2148

Genes: NC_010655_1_1592, NC_010655_1_1781, NC_010655_1_2148, NC_010655_1_9, NC_010655_1_749